Exchange/demand reaction in Staphylococcus epidermidis NIHLM021
Subsystem of AGORA2 Staphylococcus epidermidis NIHLM021, a genome-scale metabolic model of Staphylococcus epidermidis NIHLM021, version 2.01. It holds 188 reactions and 126 genes.

- ATP + H2O -> ADP + H+ + phosphate in the cytosol. Demand for ATP, Cytosolic, no gene assigned.
- -> DNA replication in the cytosol. DNA replication, encoded by (WP_002468943.1 or HMPREF9982_RS09670) and HMPREF9982_RS07915 and unknown gene and HMPREF9982_RS11205 and HMPREF9982_RS03365 and HMPREF9982_RS11100 and HMPREF9982_RS11280 and HMPREF9982_RS03360 and HMPREF9982_RS07910 and (HMPREF9982_RS09690 or gyrB [WP_001831817.1]) and unknown gene and (HMPREF9982_RS07200 or dnaG [WP_001831005.1]) and HMPREF9982_RS09675 and HMPREF9982_RS04895 and HMPREF9982_RS07530 and (WP_002497586.1 or HMPREF9982_RS08680 or HMPREF9982_RS05340 or WP_002500252.1 or HMPREF9982_RS02180 or WP_002500251.1 or WP_002500125.1 or HMPREF9982_RS00890 or EQW00_RS04230 [WP_002457121.1] or ssb [WP_001831333.1]) and HMPREF9982_RS07080 and HMPREF9982_RS03590 and HMPREF9982_RS07605 and (gyrA [WP_001831812.1] or HMPREF9982_RS09695) and HMPREF9982_RS01140 and (HMPREF9982_RS07525 or EQW00_RS06785 [WP_001831064.1]) and HMPREF9982_RS04985.
- -> Protein biosynthesis in the cytosol. Protein biosynthesis, encoded by HMPREF9982_RS01265 and HMPREF9982_RS05085 and HMPREF9982_RS00760 and HMPREF9982_RS05170 and HMPREF9982_RS03100 and HMPREF9982_RS11225 and HMPREF9982_RS05095 and HMPREF9982_RS04655 and HMPREF9982_RS09140 and (HMPREF9982_RS02830 or HMPREF9982_RS07820 or HMPREF9982_RS07255) and HMPREF9982_RS05160 and HMPREF9982_RS02890 and HMPREF9982_RS05250 and HMPREF9982_RS03175 and HMPREF9982_RS05005 and HMPREF9982_RS05090 and HMPREF9982_RS04765 and HMPREF9982_RS01305 and HMPREF9982_RS05205 and HMPREF9982_RS05135 and HMPREF9982_RS05165 and HMPREF9982_RS10800 and HMPREF9982_RS10825 and HMPREF9982_RS11310 and HMPREF9982_RS05180 and unknown genes and HMPREF9982_RS03380 and HMPREF9982_RS00885 and HMPREF9982_RS02850 and HMPREF9982_RS02800 and HMPREF9982_RS07085 and HMPREF9982_RS04990 and HMPREF9982_RS00895 and HMPREF9982_RS03225 and HMPREF9982_RS05175 and HMPREF9982_RS02860 and HMPREF9982_RS01170 and (HMPREF9982_RS11115 or fmt [WP_002439455.1]) and HMPREF9982_RS11240 and HMPREF9982_RS07685 and HMPREF9982_RS11155 and HMPREF9982_RS03180 and HMPREF9982_RS05145 and HMPREF9982_RS11005 and HMPREF9982_RS03385 and HMPREF9982_RS02885 and HMPREF9982_RS05080 and HMPREF9982_RS09665 and unknown gene and HMPREF9982_RS05140 and HMPREF9982_RS05220 and HMPREF9982_RS05110 and HMPREF9982_RS03110 and HMPREF9982_RS04810 and HMPREF9982_RS02855 and HMPREF9982_RS05120 and HMPREF9982_RS05245 and HMPREF9982_RS10075 and HMPREF9982_RS05210 and HMPREF9982_RS10110 and HMPREF9982_RS05200 and HMPREF9982_RS03390 and HMPREF9982_RS05010 and HMPREF9982_RS02810 and HMPREF9982_RS05130 and HMPREF9982_RS05100 and HMPREF9982_RS03055 and HMPREF9982_RS11390 and HMPREF9982_RS10820 and HMPREF9982_RS05125 and (HMPREF9982_RS05150 or HMPREF9982_RS07825) and HMPREF9982_RS05155 and HMPREF9982_RS02065 and HMPREF9982_RS05115 and HMPREF9982_RS05105 and HMPREF9982_RS07135.
- -> RNA transcription in the cytosol. RNA transcription, encoded by HMPREF9982_RS02875 and unknown gene and HMPREF9982_RS11235 and HMPREF9982_RS11645 and HMPREF9982_RS07670 and HMPREF9982_RS02870 and (HMPREF9982_RS09660 or rnpA [WP_001832522.1]) and HMPREF9982_RS05215 and unknown gene and HMPREF9982_RS11355 and HMPREF9982_RS10135 and (HMPREF9982_RS11200 or WP_002469321.1) and HMPREF9982_RS07205.
Boundary reactions, cytosol, leaves the system: 4-Hydroxy-benzyl alcohol; 5-deoxyribose; 5-Methylthio-D-ribose; S-Adenosyl-4-methylthio-2-oxobutanoate; Sodium; Biotin; 5-Deoxyadenosine; teichuronic acid (GlcA + GalNac, 45 repeating unit); [ThiS protein].
Boundary reactions, cytosol, both ways: 4,5-dihydroxy-2,3-pentanedione; Produced biomass; Peptidoglycan polymer (n-1 subunits); Sulfur; Thiocarboxy-[ThiS protein].
Boundary reactions, extracellular space, both ways: 2-Oxobutanoate; 4-Amino-5-hydroxymethyl-2-methylpyrimidine; 5-Aminosalicylic Acid (Mesalamine); chenodeoxycholate; Acetate; N-Acetyl-5-Aminosalicylic Acid; Acetaldehyde; N-acetyl-D-glucosamine; N-Acetylisoniazid; (R)-Acetoin; Adenine; Adenosine; Adenosylcobalamin; 2-Oxoglutarate; D-alanine; L-alanine; L-alanyl-L-aspartate; L-alanyl-L-glutamine; L-alanyl-L-glutamate; L-alanylglycine; L-alanyl-L-histidine; L-alanyl-L-leucine; L-alanyl-L-threonine; L-arabinose; Arbutin; L-arginine; Arsenobetaine; arsenite; arsenate; L-aspartate; Biotin; benzoate; Benzamide; calcium(2+); Cadmium; L-cysteinylglycine; Choline; Cholate; Choline sulfate; Citrate; Chloride; Carbon dioxide; Co2+; L-Carnitine; crotonobetaine; Cu2+; L-cysteine; Cytidine; 2-deoxyadenosine; deoxycholic acid; Deoxycytidine; Dextrin; Gemcitabine; 2,2-Difluorodeoxyuridine; glycochenodeoxycholate; Deoxyguanosine; Diacetyl; Deoxyinosine; 2-deoxy-D-ribose; Deoxyuridine; Ethanol; Fe2+; Fe3+; Ferrichrome; Folate; Formate; D-Fructose; L-Fucose 1-phosphate; Fumarate; D-Glucose 6-phosphate; galactitol; D-Glucosamine; gamma-butyrobetaine; glycocholate; D-glucose; D-gluconate; L-glutamine; L-glutamate; Glycine; Glycyl-L-asparagine; Glycyl-L-aspartate; glycine betaine; Glycerol; Glycerol 3-phosphate; Gly-Cys; Glycyl-L-glutamine; Glycyl-L-glutamate; Glycylleucine; Glycyl-L-methionine; Glycylphenylalanine; Glycylproline; Glycyl-L-tyrosine; proton; Water; Hg2+; L-histidine; Hypoxanthine; L-isoleucine; Inosine; Isoniazid; potassium; D-lactate; L-lactate; Lactose; L-leucine; L-lysine; L-malate; Maltose; D-Mannose; D-Mannose 6-phosphate; methanol; D-Methionine; L-methionine; L-methionyl-L-alanine; L-methionine-R-sulfoxide; L-Methionine Sulfoxide; magnesium; Mn2+; D-Mannitol; Menaquinone 7; Menaquinone 8; Sodium; Nicotinate; Nicotinamide; Ammonium; NMN; Nitrite; Nitrate; O2; Ornithine; oxalate(2-); Lead; L-phenylalanine; Protoheme; hydrogenphosphate; Pimelate; (R)-Pantothenate; Diphosphate; L-proline; Putrescine; Pyridoxal; R406; R788 (Fostamatinib); D-ribose; Riboflavin; Salicin; D-glucitol; D-serine; L-serine; Siroheme.
Boundary reactions, extracellular space, both ways: sulfate; Spermidine; Succinate; Sucrose; Taurine; taurocholate; taurochenodeoxycholate; Taurodeoxycholic acid; Thiamin; L-threonine; Thymidine; Trehalose; L-tryptophan; L-tyrosine; uracil; Urea; Uridine; L-valine; Xanthine; Zinc.

Genes: WP_002468943.1, HMPREF9982_RS09670, HMPREF9982_RS07915, HMPREF9982_RS11205, HMPREF9982_RS03365, HMPREF9982_RS11100, HMPREF9982_RS11280, HMPREF9982_RS03360, HMPREF9982_RS07910, HMPREF9982_RS09690, gyrB, HMPREF9982_RS07200, dnaG, HMPREF9982_RS09675, HMPREF9982_RS04895, HMPREF9982_RS07530, WP_002497586.1, HMPREF9982_RS08680, HMPREF9982_RS05340, WP_002500252.1, HMPREF9982_RS02180, WP_002500251.1, WP_002500125.1, HMPREF9982_RS00890, EQW00_RS04230, ssb, HMPREF9982_RS07080, HMPREF9982_RS03590, HMPREF9982_RS07605, gyrA, HMPREF9982_RS09695, HMPREF9982_RS01140, HMPREF9982_RS07525, EQW00_RS06785, HMPREF9982_RS04985, HMPREF9982_RS01265, HMPREF9982_RS05085, HMPREF9982_RS00760, HMPREF9982_RS05170, HMPREF9982_RS03100, HMPREF9982_RS11225, HMPREF9982_RS05095, HMPREF9982_RS04655, HMPREF9982_RS09140, HMPREF9982_RS02830, HMPREF9982_RS07820, HMPREF9982_RS07255, HMPREF9982_RS05160, HMPREF9982_RS02890, HMPREF9982_RS05250, HMPREF9982_RS03175, HMPREF9982_RS05005, HMPREF9982_RS05090, HMPREF9982_RS04765, HMPREF9982_RS01305, HMPREF9982_RS05205, HMPREF9982_RS05135, HMPREF9982_RS05165, HMPREF9982_RS10800, HMPREF9982_RS10825, HMPREF9982_RS11310, HMPREF9982_RS05180, HMPREF9982_RS03380, HMPREF9982_RS00885, HMPREF9982_RS02850, HMPREF9982_RS02800, HMPREF9982_RS07085, HMPREF9982_RS04990, HMPREF9982_RS00895, HMPREF9982_RS03225, HMPREF9982_RS05175, HMPREF9982_RS02860, HMPREF9982_RS01170, HMPREF9982_RS11115, fmt, HMPREF9982_RS11240, HMPREF9982_RS07685, HMPREF9982_RS11155, HMPREF9982_RS03180, HMPREF9982_RS05145, HMPREF9982_RS11005, HMPREF9982_RS03385, HMPREF9982_RS02885, HMPREF9982_RS05080, HMPREF9982_RS09665, HMPREF9982_RS05140, HMPREF9982_RS05220, HMPREF9982_RS05110, HMPREF9982_RS03110, HMPREF9982_RS04810, HMPREF9982_RS02855, HMPREF9982_RS05120, HMPREF9982_RS05245, HMPREF9982_RS10075, HMPREF9982_RS05210, HMPREF9982_RS10110, HMPREF9982_RS05200, HMPREF9982_RS03390, HMPREF9982_RS05010, HMPREF9982_RS02810, HMPREF9982_RS05130, HMPREF9982_RS05100, HMPREF9982_RS03055, HMPREF9982_RS11390, HMPREF9982_RS10820, HMPREF9982_RS05125, HMPREF9982_RS05150, HMPREF9982_RS07825, HMPREF9982_RS05155, HMPREF9982_RS02065, HMPREF9982_RS05115, HMPREF9982_RS05105, HMPREF9982_RS07135, HMPREF9982_RS02875, HMPREF9982_RS11235, HMPREF9982_RS11645, HMPREF9982_RS07670, HMPREF9982_RS02870, HMPREF9982_RS09660, rnpA, HMPREF9982_RS05215, HMPREF9982_RS11355, HMPREF9982_RS10135, HMPREF9982_RS11200, WP_002469321.1, HMPREF9982_RS07205